# Sulfur cycle - Leptospira iowaensis
KEGG pathway liow01320
Organism: Leptospira iowaensis (Prokaryotes > Bacteria > Spirochaetota > Leptospira)
Genes are placed on KEGG's reference pathway by orthology. The organism may not use every step.
Only part of this genome's gene assignments is listed here.
Class: Pathway map

Sulfur is one of the six most common chemical elements CHNOPS that constitute living organisms. This map shows a biogeochemical cycle of sulfur compounds and how different microorganisms are responsible for chemical transformations under different environments including atmospheric, hydrospheric and lithospheric environments. Details of chemical reactions and responsible enzymes are shown in map00920 for Sulfur metabolism. Here chemical transformations are represented by KEGG modules, including sulfur reduction from elemental sulfur to hydrogen sulfide by sulfur-reducing bacteria and archaea, sulfide oxidation from hydrogen sulfide to elemental sulfur by sulfur-oxidizing phototrophs, sulfur oxidataion from thiosulfate to sulfate by sulfur-oxidizing chemotrophs, dissimilatory sulfate reduction by sulfate-reducing bacteria and archaea, and assimilatory sulfate reduction by both prokaryotes and eukaryotes excluding animals.

## Reactions
Sulfate => Adenylyl sulfate. ATP + Sulfate <=> Diphosphate + Adenylyl sulfate (R00529, EC 2.7.7.4). Catalysed by sulfate adenylyltransferase subunit 2: cysD (AB3N60_05790).

## Modules complete in this genome
Cysteine biosynthesis, serine => cysteine (M00021)
